Automatic model generated with PRIAM (SantosRAC/UNICAMP_RACSMaster): Steroid biosynthesis
Organism: an organism or community that the file does not name
11 reactions and 5 genes.
The model file names no subsystems; reactions are grouped by the subsystem or pathway that their identifiers have in BiGG, VMH, KEGG or MetaCyc, so a group may be only a fragment of its pathway.

1. 4alpha-methylzymosterol:NADP+ 3-oxidoreductase (R07495)
   3-Keto-4-methylzymosterol + NADPH + H+ => 4alpha-Methylzymosterol + NADP+  (UNK_COMP)

2. rxn07327 (R07496)
   4alpha-Methylzymosterol => Zymosterol  (UNK_COMP)

3. S-Adenosyl-L-methionine:zymosterol C-methyltransferase (R04427)
   S-Adenosyl-L-methionine + Zymosterol => S-Adenosyl-L-homocysteine + Fecosterol  (UNK_COMP)

4. rxn07312 (R07481)
   Cycloartenol + S-Adenosyl-L-methionine <=> S-Adenosyl-L-homocysteine + 24-Methylenecycloartanol  (UNK_COMP)
   Genes: evm_model_KI545893_1_200

5. C-8 sterol isomerase (R07497)
   Fecosterol => Episterol  (UNK_COMP)

6. rxn07336 (R07505)
   Episterol + 2 Ferrocytochrome b5 + Oxygen + 2 H+ => 5,7,24(28)-Ergostatrienol + 2 Ferricytochrome b5 + 2 H2O  (UNK_COMP)

7. rxn07337 (R07506)
   5,7,24(28)-Ergostatrienol + NADPH + H+ + Oxygen => Ergosta-5,7,22,24(28)-tetraen-3beta-ol + NADP+ + 2 H2O  (UNK_COMP)

8. Lanosterol,NADPH:oxygen oxidoreductase (14-methyl cleaving) (R05640)
   Lanosterol + 3 Oxygen + 3 H+ + 3 NADPH <=> Formate + 4,4-Dimethyl-5alpha-cholesta-8,14,24-trien-3beta-ol + 3 NADP+ + 4 H2O  (UNK_COMP)
   Genes: evm_model_KI545867_1_49

9. 4,4-dimethyl-5a-cholesta-8,24-dien-3b-ol:NADP+ D14-oxidoreductase (R05639)
   NADP+ + 14-Demethyllanosterol <=> 4,4-Dimethyl-5alpha-cholesta-8,14,24-trien-3beta-ol + H+ + NADPH  (UNK_COMP)
   Genes: evm_model_KI545867_1_75

10. Farnesyl-diphosphate:farnesyl-diphosphate farnesyltransferase (R00702)
   2 trans,trans-Farnesyl diphosphate <=> Presqualene diphosphate + Diphosphate  (UNK_COMP)
   Genes: evm_model_KI545853_1_70 or evm_model_KI545860_1_117

11. Presqualene diphosphate:farnesyl-diphosphate farnesyltransferase (R02872)
   Presqualene diphosphate + H+ + NADPH <=> Squalene + NADP+ + Diphosphate  (UNK_COMP)
   Genes: evm_model_KI545853_1_70

Genes: evm_model_KI545853_1_70, evm_model_KI545867_1_49, evm_model_KI545893_1_200, evm_model_KI545867_1_75, evm_model_KI545860_1_117